One subsystem of EMBL GEMs Clostridium saccharoperbutylacetonicum N1 4 HMT, a genome-scale metabolic model of Clostridium saccharoperbutylacetonicum N1 4 HMT: 3 reactions and 3 genes.
The model file names no subsystems; reactions are grouped by the subsystem or pathway that their identifiers have in BiGG, VMH, KEGG or MetaCyc, so a group may be only a fragment of its pathway.

- CoA + H2O -> 2 H+ + Pantetheine 4'-phosphate + Adenosine 3',5'-bisphosphate in the cytosol. Acyl Carrier Protein Synthase (EC 3.6.1.-), encoded by WP_015394276.1.
- 2-C-methyl-D-erythritol 2,4-cyclodiphosphate + H+ + Ferredoxin (reduced form 4:2) -> 1-hydroxy-2-methyl-2-(E)-butenyl 4-diphosphate + H2O + Ferredoxin (oxidized form 4:2) in the cytosol. 2C-methyl-D-erythritol 2,4 cyclodiphosphate dehydratase, encoded by WP_015391430.1.
- FADH2 + H+ + 5,10-Methylenetetrahydrofolate -> 5-Methyltetrahydrofolate + FAD in the cytosol. 5,10-methylenetetrahydrofolate reductase (FADH2) (EC 1.7.99.5), encoded by WP_015393428.1.

Genes: WP_015394276.1, WP_015391430.1, WP_015393428.1

Subsystem: Vitamins and Cofactor Biosynthesis